Glutathione metabolism in Clostridioides difficile QCD 66c26
Subsystem of AGORA2 Clostridioides difficile QCD 66c26, a genome-scale metabolic model of Clostridioides difficile QCD 66c26, version 2.01. It holds 9 reactions and 13 genes.

- L-cysteinylglycine + Water => L-cysteine + Glycine in the cytosol. Alanyl Aminopeptidase (Cys-Gly) (EC 3.4.11.1, 3.4.11.2, 3.4.11.23, 3.4.13.-, 3.4.13.18), encoded by (QAC_RS0200785 or QAC_RS0208260) or QAC_RS0206320 or (QAC_RS0213170 or QAC_RS0211800 or QAC_RS0212555) or QAC_RS0203690.
- ATP + L-cysteine + L-glutamate => ADP + gamma-L-Glutamyl-L-cysteine + proton + hydrogenphosphate in the cytosol. Gamma-Glutamylcysteine Synthetase (EC 6.3.2.2), no gene assigned.
- ATP + gamma-L-Glutamyl-L-cysteine + Glycine => ADP + Reduced glutathione + proton + hydrogenphosphate in the cytosol. Glutathione Synthetase (EC 6.3.2.3), no gene assigned.
- Coenzyme A + Reduced glutathione + Nicotinamide adenine dinucleotide phosphate <=> CoA-glutathione + Nicotinamide adenine dinucleotide phosphate - reduced in the cytosol. glutathione:NADP+ oxidoreductase (CoA-acylating), encoded by WP_009893646.1.
- 5-oxoprolinate + ATP + 2 Water => ADP + L-glutamate + proton + hydrogenphosphate in the cytosol. 5-Oxoproline Amidohydrolase (ATP-Hydrolysing) (Ir) (EC 3.5.2.9), encoded by speB [WP_009888724.1] or QAC_RS0204640.
- L-3-Cyanoalanine + L-glutamate + proton <=> gamma-Glutamyl-beta-cyanoalanine + Water in the cytosol. (5-Glutamyl)-peptide:amino-acid 5-glutamyltransferase (EC 2.3.2.2), encoded by ggt [WP_003436720.1] or QAC_RS0207565.
- L-3-Cyanoalanine + L-glutamate + 2 proton => gamma-Glutamyl-3-aminopropiononitrile + Carbon dioxide + Water in the cytosol. (5-Glutamyl)-peptide:amino-acid 5-glutamyltransferase (EC 2.3.2.2), encoded by ggt [WP_003436720.1] or QAC_RS0207565.
- L-cysteinylglycine + L-glutamate => Reduced glutathione + Water in the cytosol. Gamma-glutamyltransferase (EC 2.3.2.2), encoded by QAC_RS0207565 or ggt [WP_003436720.1].
- N1,N8-Bis(glutathionyl)spermidine + Hydroperoxide <=> Water + ROH + Trypanothione disulfide in the cytosol. trypanothione:hydroperoxide oxidoreductase, encoded by bcp [WP_003439443.1].